Lactobacillus plantarum strain I61 (Tjmoutinho/Lactobacillus): Cysteine and methionine metabolism
Organism: Lactiplantibacillus plantarum
18 reactions and 18 genes.
The model file names no subsystems; reactions are grouped by the subsystem or pathway that their identifiers have in BiGG, VMH, KEGG or MetaCyc, so a group may be only a fragment of its pathway.

reaction | equation | compartment | EC | gene rule | PMID
acetyl-CoA:L-serine O-acetyltransferase | Acetyl-CoA + L-Serine -> CoA + O-Acetyl-L-serine | cytosol | 2.3.1.30 | 1590_._324_._peg_._1708 | -
Methylthioadenosine methylthioribohydrolase | H2O + 5-Methylthioadenosine <-> Adenine + 5-Methylthio-D-ribose | cytosol | 3.2.2.16, 3.2.2.9 | 1590_._324_._peg_._1327 and 1590_._324_._peg_._1327 | -
S-Adenosyl-L-homocysteine homocysteinylribohydrolase | H2O + S-Adenosyl-homocysteine <-> Adenine + S-Ribosylhomocysteine | cytosol | 3.2.2.9 | 1590_._324_._peg_._1327 and 1590_._324_._peg_._1327 | -
L-Cysteine hydrogen-sulfide-lyase (deaminating; pyruvate-forming) | H2O + L-Cysteine -> NH3 + Pyruvate + H+ + H2S | cytosol | 4.1.99.1, 4.4.1.1, 4.4.1.28 | 1590_._324_._peg_._1707 | -
O4-succinyl-L-homoserine:hydrogen sulfide S-(3-amino-3-carboxypropyl)transferase | H2S + O-Succinyl-L-homoserine -> Succinate + Homocysteine | cytosol | 2.5.1.-, 2.5.1.48 | 1590_._324_._peg_._1633 | -
S-Adenosyl-L-methionine:L-homocysteine S-methyltransferase | S-Adenosyl-L-methionine + Homocysteine -> S-Adenosyl-homocysteine + L-Methionine + H+ | cytosol | 2.1.1.10 | 1590_._324_._peg_._3053 | -
S-Adenosyl-L-homocysteine hydrolase | H2O + S-Adenosyl-homocysteine <-> Homocysteine + Adenosine | cytosol | 3.3.1.1 | 1590_._324_._peg_._232 | -
5-Methyltetrahydropteroyltri-L-glutamate:L-homocysteine S-methyltransferase | Homocysteine + 5-Methyltetrahydropteroyltri-L-glutamate <-> L-Methionine + Tetrahydropteroyltri-L-glutamate | cytosol | 2.1.1.14 | 1590_._324_._peg_._2536 or 1590_._324_._peg_._7 | -
ATP:L-methionine S-adenosyltransferase | H2O + ATP + L-Methionine -> Phosphate + PPi + S-Adenosyl-L-methionine + H+ | cytosol | 2.5.1.6 | 1590_._324_._peg_._3050 | -
2-keto-4-methylthiobutyrate transamination | L-Glutamate + 4-methylthio 2-oxobutyrate <-> 2-Oxoglutarate + L-Methionine | cytosol | 2.6.1.5, 2.6.1.57 | 1590_._324_._peg_._2648 | -
5-Methyltetrahydrofolate:L-homocysteine S-methyltransferase | Homocysteine + 5-Methyltetrahydrofolate -> L-Methionine + Tetrahydrofolate | cytosol | 2.1.1.13 | - | -
O-acetyl-L-homoserine:hydrogen sulfide S-(3-amino-3-carboxypropyl)transferase | H2S + O-Acetyl-L-homoserine -> Acetate + Homocysteine | cytosol | 2.5.1.49, 4.2.99.10 | 1590_._324_._peg_._1633 | -
O-Acetyl-L-homoserine succinate-lyase (adding cysteine) | L-Cysteine + O-Acetyl-L-homoserine <-> Acetate + H+ + Cystathionine | cytosol | 2.5.1.48 | 1590_._324_._peg_._1556 | -
Acetyl-CoA:L-homoserine O-acetyltransferase | Acetyl-CoA + L-Homoserine -> CoA + O-Acetyl-L-homoserine | cytosol | 2.3.1.31 | 1590_._324_._peg_._3170 | -
O-acetyl-L-homoserine acetate-lyase (L-homocysteine forming) | H2S2O3 + O-Acetyl-L-homoserine + trdrd -> Acetate + H+ + Sulfite + Homocysteine + trdox | cytosol | - | 1590_._324_._peg_._1633 | -
3-Mercaptolactate:NAD+ oxidoreductase | NAD + 3-Mercaptolactate <-> NADH + H+ + Mercaptopyruvate | cytosol | 1.1.1.27 | 1590_._324_._peg_._1387 or 1590_._324_._peg_._2435 or 1590_._324_._peg_._2638 or 1590_._324_._peg_._2823 or 1590_._324_._peg_._3134 | -
Succinyl-CoA:L-homoserine O-succinyltransferase | Succinyl-CoA + L-Homoserine -> CoA + O-Succinyl-L-homoserine | cytosol | 2.3.1.46 | 1590_._324_._peg_._1632 | -
O-Succinyl-L-homoserine succinate-lyase (deaminating; 2-oxobutanoate-forming) | H2O + O-Succinyl-L-homoserine -> NH3 + Succinate + H+ + 2-Oxobutyrate | cytosol | 2.5.1.48, 4.3.1.- | 1590_._324_._peg_._1556 | -